Corynebacterium_ureicelerivorans (opencobra/cobratoolbox): Reactions with no subsystem
Organism: Corynebacterium ureicelerivorans
1 reaction.

1. biomass471
   35.5403 H2O + 0.0030965 NADP+ + 0.21909 L-glutamate(1-) + 40.1102 ATP + 0.0030965 2-Demethylmenaquinone 8 + 0.0030965 NAD+ + 0.0030965 acyl carrier protein + 0.0030965 CoA + 0.0030965 Thiamine diphosphate + 0.0030965 S-Adenosyl-L-methionine + 0.50987 Glycine + 0.13541 GTP + 0.21909 L-glutamine + 0.0030965 Adenosylcobalamin + 0.20083 L-aspartate(1-) + 0.0030965 10-Formyltetrahydrofolate + 0.0030965 5,6,7,8-Tetrahydrofolate + 0.42793 L-alanine + 0.079264 L-histidine + 0.37539 L-leucine + 0.21107 L-threonine + 0.0030965 Menaquinone 8 + 0.076146 L-cysteine + 0.2467 L-argininium(1+) + 0.20083 L-asparagine + 0.1278 L-methionine + 0.0030965 calcium(2+) + 0.0030965 potassium + 0.010648 Phosphatidylglycerol (dioctadecanoyl, n-C18:0) + 0.010648 cardiolipin (tetraoctadecanoyl, n-C18:0) + 0.010648 Phosphatidylglycerol (14-methyl-hexadecanoyl, anteiso-C17) + 0.010648 cardiolipin (14-methyl-hexadecanoyl, anteiso-C17) + 0.010648 Phosphatidylglycerol (15-methyl-hexadecanoyl, iso-C17) + 0.010648 cardiolipin (15-methyl-hexadecanoyl, iso-C17) + 0.0030965 Co2+ + 0.090832 UTP + 0.084104 CTP + 0.17946 L-serine + 0.0030965 Ubiquinone-8 + 0.0030965 Cu2+ + 0.0030965 FAD + 0.28544 L-lysinium(1+) + 0.020825 dCTP + 0.0030965 Fe2+ + 0.0030965 Protoheme + 0.0030965 Fe3+ + 0.0030965 Riboflavin + 0.011211 dTTP + 0.0030965 Reduced glutathione + 0.011211 dATP + 0.15452 L-phenylalanine + 0.18435 L-proline + 0.12068 L-tyrosine + 0.025011 core oligosaccharide lipid A + 0.2418 L-isoleucine + 0.047202 L-tryptophan + 0.0030965 5-Methyltetrahydrofolate + 0.0030965 magnesium + 0.0030965 Mn2+ + 0.020825 dGTP + 0.0030965 Putrescine + 0.025011 Undecaprenyl diphosphate + 0.025011 Peptidoglycan polymer (n subunits) + 0.0030965 Pyridoxal 5'-phosphate + 0.010648 phosphatidylethanolamine (dioctadecanoyl, n-C18:0) + 0.010648 Phosphatidylethanolamine (14-methyl-hexadecanoyl, anteiso-C17) + 0.010648 Phosphatidylethanolamine (15-methyl-hexadecanoyl, iso-C17) + 0.0030965 sulfate + 0.0030965 Siroheme + 0.0030965 Spermidine + 0.35223 L-valine + 0.0030965 Zinc + DNA replication + Protein biosynthesis + 0.0030965 Chloride + RNA transcription -> 40 H+ + 40 ADP + 39.9969 phosphate + 0.48459 Diphosphate + 0.0030965 apoprotein + 0.0030965 Cobinamide + Produced biomass + 0.0030965 5,6-Dimethylbenzimidazole + 0.025011 Peptidoglycan polymer (n-1 subunits)  (cytosol)